29391.22 (emmamglass/Bacterial_Pathogens_GENRE_Database): Fatty acid biosynthesis
Organism: Gemella morbillorum
26 reactions and 5 genes.
The model file names no subsystems; reactions are grouped by the subsystem or pathway that their identifiers have in BiGG, VMH, KEGG or MetaCyc, so a group may be only a fragment of its pathway.
The model names genes by KEGG entries, such as dwd:DSCW_59060. These are probably homologs, not this organism's own genes.

1. (3R)-3-Hydroxypalmitoyl-[acyl-carrier-protein]:NADP+ oxidoreductase, EC 1.1.1.100, 2.3.1.85, 2.3.1.86
   R-3-hydroxypalmitoyl-acyl-carrierprotein- + NADP + 2 H+ <=> 3-oxohexadecanoyl-acp + NADPH  (cytosol)
   Genes: dwd:DSCW_59060 or pser:ABRG53_3165

2. 3-Oxo-Dodecanoyl-[Acyl-Carrier Protein] Reductase, EC 1.1.1.100, 2.3.1.85, 2.3.1.86
   D-3-Hydroxydodecanoyl-[acp] + NADP <=> 3-oxododecanoyl-acp + NADPH  (cytosol)
   Genes: dwd:DSCW_59060 or pser:ABRG53_3165

3. (3R)-3-Hydroxydecanoyl-[acyl-carrier-protein]:NADP+ oxidoreductase, EC 1.1.1.100, 2.3.1.85, 2.3.1.86
   (R)-3-Hydroxydecanoyl-[acyl-carrier protein] + NADP <=> 3-oxodecanoyl-acp + NADPH + H+  (cytosol)
   Genes: dwd:DSCW_59060 or pser:ABRG53_3165

4. 3-oxoacyl-[acyl-carrier-protein] reductase, EC 1.1.1.100
   3-Oxostearoyl-[acp] + NADPH + H+ <=> 3-Hydroxystearoyl-[acp] + NADP  (cytosol)
   Genes: dwd:DSCW_59060 or pser:ABRG53_3165

5. 3-Hydroxyacyl-Thioester Dehydratase, EC 4.2.1.-
   3-Hydroxystearoyl-[acp] <=> H2O + (2E)-Octadecenoyl-[acp]  (cytosol)
   Genes: gmo:NCTC11323_01163

6. Trans-Octadec-2-Enoyl-[Acyl-Carrier-Protein] Reductase, EC 1.3.1.-, 1.3.1.9
   Stearoyl-[acyl-carrier protein] + NAD <=> (2E)-Octadecenoyl-[acp] + NADH + H+  (cytosol)
   Genes: gha:NCTC10459_00033

7. (3R)-3-Hydroxybutanoyl-[acyl-carrier protein]:NADP+ oxidoreductase, EC 1.1.1.100, 2.3.1.85, 2.3.1.86
   (R)-3-Hydroxybutanoyl-[acyl-carrier protein] + NADP <=> Acetoacetyl-ACP + NADPH  (cytosol)
   Genes: dwd:DSCW_59060 or pser:ABRG53_3165

8. 3-Oxo-Meristoyl-[Acyl-Carrier Protein] Reductase, EC 1.1.1.100, 2.3.1.85, 2.3.1.86
   HMA + NADP <=> 3-oxotetradecanoyl-acp + NADPH  (cytosol)
   Genes: dwd:DSCW_59060 or pser:ABRG53_3165

9. (3R)-3-Hydroxyoctanoyl-[acyl-carrier-protein]:NADP+ oxidoreductase, EC 1.1.1.100, 2.3.1.85, 2.3.1.86
   (R)-3-Hydroxyoctanoyl-[acyl-carrier protein] + NADP <=> 3-oxooctanoyl-acp + NADPH + H+  (cytosol)
   Genes: dwd:DSCW_59060 or pser:ABRG53_3165

10. 3-Hydroxyhexanoyl-[Acyl-Carrier Protein] Reductase, EC 1.1.1.100, 2.3.1.85, 2.3.1.86
   D-3-Hydroxyhexanoyl-[acp] + NADP <=> 3-Oxohexanoyl-[acp] + NADPH  (cytosol)
   Genes: dwd:DSCW_59060 or pser:ABRG53_3165

11. 3-oxo-hexanoyl-[acyl-carrier protein] synthase, EC 2.3.1.179, 2.3.1.180, 2.3.1.41
   Butyryl-ACP + Malonyl-acyl-carrierprotein- <=> CO2 + 3-Oxohexanoyl-[acp] + ACP  (cytosol)

12. Acyl-Coenzyme A Ligase, EC 6.2.1.3
   ATP + CoA + Palmitate => PPi + AMP + H+ + Palmitoyl-CoA  (cytosol)
   Genes: fgo:C4N16_05650

13. 2enoyl-acp reductase (c4:0), EC 1.3.1.9, 2.3.1.86
   Butyryl-ACP + NAD <=> But-2-enoyl-[acyl-carrier protein] + NADH + 2 H+  (cytosol)
   Genes: gha:NCTC10459_00033

14. Crotonoyl-[Acyl-Carrier-Protein] Hydratase, EC 4.2.1.58
   (R)-3-Hydroxybutanoyl-[acyl-carrier protein] <=> H2O + But-2-enoyl-[acyl-carrier protein]  (cytosol)
   Genes: gmo:NCTC11323_01163

15. C-acyltransferase(decarboxylating, oxoacyl- and enoyl-reducing), EC 1.3.1.9, 2.3.1.86
   Myristoyl-ACP + NAD <=> (2E)-Tetradecenoyl-[acp] + NADH + 2 H+  (cytosol)
   Genes: gha:NCTC10459_00033

16. Fatty-Acid Synthase, EC 2.3.1.85, 2.3.1.86, 4.2.1.59
   HMA <=> H2O + (2E)-Tetradecenoyl-[acp]  (cytosol)
   Genes: gmo:NCTC11323_01163

17. Trans Dodec-2-Enoyl-[Acp] Reductase, EC 1.3.1.9, 2.3.1.86
   Dodecanoyl-ACP + NAD <=> (2E)-Dodecenoyl-[acp] + NADH + 2 H+  (cytosol)
   Genes: gha:NCTC10459_00033

18. Fatty-Acid Synthase, EC 2.3.1.85, 2.3.1.86, 4.2.1.58
   D-3-Hydroxydodecanoyl-[acp] <=> H2O + (2E)-Dodecenoyl-[acp]  (cytosol)
   Genes: gmo:NCTC11323_01163

19. 2enoyl-acp reductase (c16:0), EC 1.3.1.9, 2.3.1.86
   hexadecanoyl-acp + NAD <=> (2E)-Hexadecenoyl-[acp] + NADH + H+  (cytosol)
   Genes: gha:NCTC10459_00033

20. Fatty-Acid Synthase, EC 2.3.1.85, 2.3.1.86, 4.2.1.61
   2 H+ + R-3-hydroxypalmitoyl-acyl-carrierprotein- <=> H2O + (2E)-Hexadecenoyl-[acp]  (cytosol)
   Genes: gmo:NCTC11323_01163

21. Trans Oct-2-Enoyl-[Acp] Reductase, EC 1.3.1.9, 2.3.1.86
   Octanoyl-ACP + NAD <=> (2E)-Octenoyl-[acp] + NADH + H+  (cytosol)
   Genes: gha:NCTC10459_00033

22. Fatty-Acid Synthase, EC 2.3.1.85, 2.3.1.86, 4.2.1.58
   (R)-3-Hydroxyoctanoyl-[acyl-carrier protein] <=> H2O + (2E)-Octenoyl-[acp]  (cytosol)
   Genes: gmo:NCTC11323_01163

23. 2enoyl-acp reductase (c10:0), EC 1.3.1.9, 2.3.1.86
   Decanoyl-ACP + NAD <=> (2E)-Decenoyl-[acp] + NADH + 2 H+  (cytosol)
   Genes: gha:NCTC10459_00033

24. Fatty-Acid Synthase, EC 2.3.1.85, 2.3.1.86, 4.2.1.58
   (R)-3-Hydroxydecanoyl-[acyl-carrier protein] <=> H2O + H+ + (2E)-Decenoyl-[acp]  (cytosol)
   Genes: gmo:NCTC11323_01163

25. Trans Hex-2-Enoyl-[Acp]-Reductase, EC 1.3.1.9, 2.3.1.86
   Hexanoyl-ACP + NAD <=> (2E)-Hexenoyl-[acp] + NADH + H+  (cytosol)
   Genes: gha:NCTC10459_00033

26. Fatty-Acid Synthase, EC 2.3.1.85, 2.3.1.86, 4.2.1.58
   D-3-Hydroxyhexanoyl-[acp] <=> H2O + (2E)-Hexenoyl-[acp]  (cytosol)
   Genes: gmo:NCTC11323_01163